One subsystem of Lactobacillus rhamnosus strain Lrh3 (Tjmoutinho/Lactobacillus), a genome-scale metabolic model of Lacticaseibacillus rhamnosus: 3 reactions and 6 genes.
The model file names no subsystems; reactions are grouped by the subsystem or pathway that their identifiers have in BiGG, VMH, KEGG or MetaCyc, so a group may be only a fragment of its pathway.

1. 2-phenylacetamide amidohydrolase, EC 3.5.1.4
   H2O + H+ + 2-Phenylacetamide ⇌ NH3 + PACT  (cytosol)
   Genes: 47715_._157_._peg_._3115

2. acetaldehyde:NAD+ oxidoreductase (CoA-acetylating), EC 1.2.1.10
   NAD + CoA + Acetaldehyde ⇌ NADH + Acetyl-CoA + H+  (cytosol)
   Genes: 47715_._157_._peg_._3063

3. L-Phenylalanine:2-oxoglutarate aminotransferase, EC 2.6.1.1, 2.6.1.5, 2.6.1.57
   2-Oxoglutarate + L-Phenylalanine ⇌ L-Glutamate + Phenylpyruvate  (cytosol)
   Genes: (47715_._157_._peg_._2551 or 47715_._157_._peg_._28) or (47715_._157_._peg_._1113 or 47715_._157_._peg_._1124)

Genes: 47715_._157_._peg_._3115, 47715_._157_._peg_._3063, 47715_._157_._peg_._2551, 47715_._157_._peg_._28, 47715_._157_._peg_._1113, 47715_._157_._peg_._1124

Subsystem: Phenylalanine metabolism